Fructose and mannose metabolism in Lacticaseibacillus paracasei subsp. paracasei Lpp37
Subsystem of Lactobacillus paracasei subsp. paracasei Lpp37 (Tjmoutinho/Lactobacillus), a genome-scale metabolic model of Lacticaseibacillus paracasei subsp. paracasei Lpp37. It holds 8 reactions and 12 genes.
The model file names no subsystems; reactions are grouped by the subsystem or pathway that their identifiers have in BiGG, VMH, KEGG or MetaCyc, so a group may be only a fragment of its pathway.

reaction | equation | compartment | EC | gene rule | PMID
rxn02313_c: rxn02313 | NADPH + H+ + L-Sorbose 1P ⇌ NADP + Sorbitol 6-phosphate | cytosol | 1.1.1.- | 1256210_._3_._peg_._335 | -
rxn03886_c: D-sorbitol-6-phosphate:NAD 2-oxidoreductase | NAD + Sorbitol 6-phosphate ⇌ NADH + H+ + D-fructose-6-phosphate | cytosol | 1.1.1.140 | 1256210_._3_._peg_._346 or 1256210_._3_._peg_._346 | -
rxn02262_c: ATP:6-deoxy-L-galactose 1-phosphotransferase | ATP + L-Fucose ⇌ ADP + H+ + L-Fucose 1-phosphate | cytosol | 2.7.1.52 | 1256210_._3_._peg_._514 | -
rxn00627_c: ATP:D-fructose 1-phosphotransferase | ATP + D-Fructose ⇌ ADP + H+ + D-fructose-1-phosphate | cytosol | 2.7.1.3 | 1256210_._3_._peg_._2678 | -
rxn01492_c: ATP:D-fructose-1-phosphate 6-phosphotransferase | ATP + D-fructose-1-phosphate ⇌ ADP + H+ + D-fructose-1,6-bisphosphate | cytosol | 2.7.1.56 | ((1256210_._3_._peg_._2134 or 1256210_._3_._peg_._70) and 1256210_._3_._peg_._514) or 1256210_._3_._peg_._57 | -
rxn01870_c: D-Fructose 1-phosphate D-glyceraldehyde-3-phosphate-lyase | D-fructose-1-phosphate ⇌ Glycerone-phosphate + D-Glyceraldehyde | cytosol | 4.1.2.13 | 1256210_._3_._peg_._352 or 1256210_._3_._peg_._812 | -
rxn01621_c: L-Rhamnulose-1-phosphate lactaldehyde-lyase | L-Rhamnulose 1-phosphate ⇌ Glycerone-phosphate + L-Lactaldehyde | cytosol | 4.1.2.19 | 1256210_._3_._peg_._1624 or 1256210_._3_._peg_._1729 | -
rxn01329_c: D-Mannose 6-phosphate 1,6-phosphomutase | D-mannose-6-phosphate ⇌ D-Mannose1-phosphate | cytosol | 5.4.2.8 | 1256210_._3_._peg_._2334 | -